One subsystem of SRR9222406.asm1 (Gibbons-Lab/2021_microbiome_course_data), a genome-scale metabolic model of an organism or community that the file does not name: 9 reactions and 15 genes.
The model file names no subsystems; reactions are grouped by the subsystem or pathway that their identifiers have in BiGG, VMH, KEGG or MetaCyc, so a group may be only a fragment of its pathway.

- Choline + NADP+ → Betaine aldehyde + H+ + NADPH in the cytosol. CHOLD3, encoded by k141_429_42 or k141_694_75.
- Betaine aldehyde + H2O + NAD+ → Glycine betaine + 2 H+ + NADH in the cytosol. Betaine-aldehyde dehydrogenase (EC 1.2.1.8), encoded by k141_478_24.
- L-2,4-Diaminobutanoate + 2-Oxoglutarate + H+ → L-Aspartate 4-semialdehyde + L-Glutamate in the cytosol. DABAAT (EC 2.6.1.76), encoded by k141_182_38.
- Glycine + H+ + Lipoylprotein S2X → S Aminomethyldihydrolipoylprotein CH6NS2X + CO2 in the cytosol. Glycine-cleavage complex (EC 1.4.4.2), encoded by k141_398_33 or (k141_398_33 and k141_812_55) or (k141_243_4 and k141_398_33 and k141_694_68).
- 2-Oxobutanoate + CoA + NAD+ → CO2 + NADH + Propanoyl-CoA in the cytosol. 2-Oxobutanoate dehydrogenase, cytosolic, encoded by (k141_182_6 and k141_182_8 and k141_694_66) or (k141_182_6 and k141_694_26 and k141_694_66).
- L-Serine → 2-aminoprop-2-enoate + H2O + H+ in the cytosol. SERDA, encoded by k141_648_158.
- 2-aminoprop-2-enoate + H2O + H+ → Ammonium + Pyruvate in the cytosol. APDH, no gene assigned.
- L-Serine ⇌ D-Serine in the cytosol. Serine racemase (EC 5.1.1.10, 5.1.1.18), encoded by k141_691_24.
- L-Serine → H+ + Ammonia + Pyruvate in the cytosol. L-serine ammonia-lyase (EC 4.3.1.15, 4.3.1.17, 4.3.1.19), encoded by k141_852_73.

Subsystem: Glycine, serine and threonine metabolism